Pyruvate metabolism in an organism or community that the file does not name
Subsystem of E_coli_ED1a (behzadk/ParaGEM), a genome-scale metabolic model of an organism or community that the file does not name. It holds 12 reactions and 30 genes.
The model file names no subsystems; reactions are grouped by the subsystem or pathway that their identifiers have in BiGG, VMH, KEGG or MetaCyc, so a group may be only a fragment of its pathway.

1. Acetate kinase, EC 2.7.2.15
   Acetate + ATP <=> Acetyl phosphate + ADP  (cytosol)
   Genes: CAR08246_2 or CAR08791_1 or CAR09784_1

2. Phosphotransacetylase, EC 2.3.1.8
   Acetyl-CoA + Phosphate <=> Acetyl phosphate + CoA  (cytosol)
   Genes: CAR08941_2 or CAR09063_2

3. Acetyl-CoA synthetase, EC 6.2.1.1
   Acetate + ATP + CoA => Acetyl-CoA + AMP + Diphosphate  (cytosol)
   Genes: CAR10756_1

4. Acetaldehyde dehydrogenase (acetylating), EC 1.2.1.10
   Acetaldehyde + CoA + NAD+ <=> Acetyl-CoA + H+ + NADH  (cytosol)
   Genes: CAR06590_1 or CAR07591_1

5. Acetaldehyde dehydrogenase
   Acetyl-CoA + 2 H+ + 2 NADH => CoA + Ethanol + 2 NAD+  (cytosol)
   Genes: CAR07591_1

6. Alcohol dehydrogenase (ethanol), EC 1.1.1.71
   Ethanol + NAD+ <=> Acetaldehyde + H+ + NADH  (cytosol)
   Genes: CAR06595_1 or CAR07591_1 or CAR07828_2 or CAR09601_2 or CAR10044_2

7. (S)-Malate:(acceptor) oxidoreductase, EC 1.1.5.4
   FAD + L-Malate => FADH2 + Oxaloacetate  (cytosol)
   Genes: CAR08857_2

8. Oxaloacetate decarboxylase, EC 4.1.1.3
   H+ + Oxaloacetate => CO2 + Pyruvate  (cytosol)
   Genes: CAR08151_1

9. D-lactate dehydrogenase, EC 1.1.1.28
   D-Lactate + NAD+ <=> H+ + NADH + Pyruvate  (cytosol)
   Genes: CAR07762_2 or CAR08758_2

10. Pyruvate formate lyase, EC 2.3.1.54
   CoA + Pyruvate => Acetyl-CoA + Formate  (cytosol)
   Genes: CAR09783_1 or (CAR07131_1 and CAR07132_1) or (CAR07131_1 and CAR09178_2) or (CAR07131_1 and CAR09783_1) or (CAR09470_1 and CAR09615_2) or (CAR10763_2 and CAR10764_2) or (CAR07131_1 and CAR07132_1 and CAR09178_2) or (CAR07131_1 and CAR09178_2 and CAR09783_1)

11. Pyruvate flavodoxin oxidoreductase, EC 1.2.7.-, 1.2.7.1
   CoA + H+ + Pyruvate + Flavodoxin (oxidized) - obsolete => Acetyl-CoA + CO2 + Flavodoxin (reduced) - obsolete  (cytosol)
   Genes: (CAR06872_1 and CAR07759_2) or (CAR07759_2 and CAR09365_1) or (CAR08615_1 and CAR09368_1) or (CAR08615_1 and CAR11164_2)

12. Pyruvate synthase
   CoA + 2 Flavodoxin semi oxidized + Pyruvate => Acetyl-CoA + CO2 + 2 Flavodoxin reduced + H+  (cytosol)
   Genes: (CAR06872_1 and CAR07759_2) or (CAR07759_2 and CAR09365_1)

Genes: CAR06590_1, CAR07591_1, CAR08246_2, CAR08791_1, CAR09784_1, CAR10756_1, CAR06595_1, CAR07828_2, CAR09601_2, CAR10044_2, CAR08857_2, CAR07762_2, CAR08758_2, CAR08151_1, CAR09783_1, CAR07131_1, CAR07132_1, CAR09178_2, CAR09470_1, CAR09615_2, CAR10763_2, CAR10764_2, CAR06872_1, CAR07759_2, CAR09365_1, CAR08615_1, CAR09368_1, CAR11164_2, CAR08941_2, CAR09063_2